One subsystem of 1950488.0 (lanl/friendlyNets), a genome-scale metabolic model of Bacteroidales bacterium UBA3543: 20 reactions and 13 genes.
The model file names no subsystems; reactions are grouped by the subsystem or pathway that their identifiers have in BiGG, VMH, KEGG or MetaCyc, so a group may be only a fragment of its pathway.

1. phosphoenolpyruvate:D-arabinose-5-phosphate C-(1-carboxyvinyl)transferase (phosphate-hydrolysing, 2-carboxy-2-oxoethyl-forming), EC 2.5.1.55, 4.1.2.16
   H2O + Phosphoenolpyruvate + D-Arabinose5-phosphate → 3-Deoxy-D-manno-octulosonate8-phosphate + Phosphate  (cytosol)
   Genes: MDA3821803.1

2. 3-Deoxy-D-manno-octulosonate-8-phosphate 8-phosphohydrolase, EC 3.1.3.45
   H2O + 3-Deoxy-D-manno-octulosonate8-phosphate → Phosphate + KDO  (cytosol)

3. CTP:3-deoxy-D-manno-octulosonate cytidylyltransferase, EC 2.7.7.38
   KDO + CTP → CMP-KDO + PPi + H+  (cytosol)
   Genes: MDA3823453.1

4. CMP-3-deoxy-D-manno-oct-2-ulosonate:(KDO)-lipid IVA 3-deoxy-D-manno-oct-2-ulosonate transferase, EC 2.4.99.13
   KDO-lipid IV(A) + CMP-KDO → CMP + H+ + kdo2-lipid iva  (cytosol)

5. Endotoxin Synthesis (lauroyl transferase), EC 2.3.1.-, 2.3.1.241
   kdo2-lipid iva + Dodecanoyl-ACP → Lauroyl-KDO2-lipid IV(A) + ACP  (cytosol)

6. Endotoxin Synthesis (myristoyl transferase), EC 2.3.1.-
   Lauroyl-KDO2-lipid IV(A) + Myristoyl-ACP → kdo2-lipid a + ACP  (cytosol)

7. CMP-3-deoxy-D-manno-oct-2-ulosonate:lipid IVA 3-deoxy-D-manno-oct-2-ulosonate transferase, EC 2.4.99.12
   CMP-KDO + Lipid IV(A) → CMP + H+ + KDO-lipid IV(A)  (cytosol)

8. D-glycero-beta-D-manno-heptose-7-phosphate aldose-ketose-isomerase, EC 5.3.1.28
   Sedoheptulose7-phosphate ⇌ D-Glycero-D-manno-heptose7-phosphate  (cytosol)
   Genes: MDA3821616.1

9. ATP:D-glycero-beta-D-manno-heptose 7-phosphate 1-phosphotransferase, EC 2.7.1.167
   D-Glycero-D-manno-heptose7-phosphate + ATP → D-Glycero-D-manno-heptose1-7-bisphosphate + ADP + H+  (cytosol)
   Genes: MDA3823688.1 or MDA3823688.1

10. D-glycero-beta-D-manno-heptose 1,7-bisphosphate 7-phosphohydrolase, EC 3.1.3.82
   H2O + D-Glycero-D-manno-heptose1-7-bisphosphate → D-Glycero-D-manno-heptose1-phosphate + Phosphate  (cytosol)
   Genes: MDA3823412.1

11. ATP:D-glycero-beta-D-manno-heptose 1-phosphate adenylyltransferase, EC 2.7.7.70
   ATP + D-Glycero-D-manno-heptose1-phosphate → ADP-D-glycero-D-manno-heptose + PPi  (cytosol)
   Genes: MDA3823688.1 or MDA3823688.1

12. ADP-D-glycero-D-manno-heptose 6-epimerase, EC 5.1.3.20
   ADP-D-glycero-D-manno-heptose ⇌ ADP-L-glycero-D-manno-heptose  (cytosol)
   Genes: MDA3822947.1

13. (R)-3-Hydroxytetradecanoly-[acyl-carrier-protein]:UDP-N-acetyl-glucosamine 3-O-(3-hydroxytetradecanoyl)transferase, EC 2.3.1.129
   UDP-N-acetylglucosamine + H+ + HMA → UDP-3-O-(beta-hydroxymyristoyl)-N-acetylglucosamine + ACP  (cytosol)
   Genes: MDA3821338.1

14. UDP-3-O-[(3R)-3-hydroxymyristoyl]-N-acetylglucosamine amidohydrolase, EC 3.5.1.108
   UDP-3-O-(beta-hydroxymyristoyl)-N-acetylglucosamine + H2O ⇌ Acetate + UDP-3-O-(beta-hydroxymyristoyl)-D-glucosamine  (cytosol)
   Genes: MDA3822730.1

15. (3R)-3-hydroxymyristoyl-[acyl-carrier protein]:UDP-3-O-[(3R)-3-hydroxymyristoyl]-alpha-D-glucosamine N-acetyltransferase, EC 2.3.1.191
   UDP-3-O-(beta-hydroxymyristoyl)-D-glucosamine + HMA → UDP-2,3-bis(3-hydroxytetradecanoyl)glucosamine + ACP  (cytosol)
   Genes: MDA3822731.1 or MDA3821340.1

16. UDP-2,3-bis(3-hydroxytetradecanoyl)glucosamine:2,3-bis-(3-hydroxytetradecanoyl)-alpha-D-glucosaminyl-1-phosphate 2,3-bis(3-hydroxytetradecanoyl)-glucosaminyltransferase, EC 2.4.1.182
   UDP-2,3-bis(3-hydroxytetradecanoyl)glucosamine + Lipid X ⇌ UDP + Lipid A disaccharide  (cytosol)
   Genes: MDA3822572.1

17. ATP:2,3,2',3'-tetrakis(3-hydroxytetradecanoyl)-D-glucosaminyl-beta-D-1,6-glucosaminyl-alpha-phosphate 4-O'-phosphotransferase, EC 2.7.1.130
   Lipid A disaccharide + ATP → Lipid IV(A) + ADP + H+  (cytosol)
   Genes: MDA3823820.1

18. UDP-2,3-bis[(3R)-3-hydroxymyristoyl]-alpha-D-glucosamine 2,3-bis[(3R)-3-hydroxymyristoyl]-beta-D-glucosaminyl 1-phosphate phosphohydrolase, EC 3.6.1.54
   H2O + UDP-2,3-bis(3-hydroxytetradecanoyl)glucosamine → 2 H+ + UMP + Lipid X  (cytosol)

19. D-glycero-alpha-D-manno-heptose 7-phosphate aldose-ketose-isomerase, EC 5.3.1.28
   Sedoheptulose7-phosphate ⇌ (5R)-5-[(1R)-1-hydroxy-2-(phosphonatooxy)ethyl]-alpha-D-lyxopyranose  (cytosol)
   Genes: MDA3821616.1

20. ATP:D-glycero-alpha-D-manno-heptose 7-phosphate 1-phosphotransferase, EC 2.7.1.168
   ATP + (5R)-5-[(1R)-1-hydroxy-2-(phosphonatooxy)ethyl]-alpha-D-lyxopyranose → (5R)-5-[(1R)-1-hydroxy-2-(phosphonatooxy)ethyl]-1-O-phosphonato-alpha-D-lyxopyranose + ADP + H+  (cytosol)
   Genes: MDA3822693.1

Subsystem: Lipopolysaccharide biosynthesis